Path2Models BMID000000140741: Glycolysis / Gluconeogenesis
Organism: Dehalococcoides sp. (strain CBDB1)
35 reactions and 37 genes.
The model assigns no subsystems; reactions are grouped by the KEGG pathway of their KEGG reaction, so a group may be only a fragment of its pathway. Arrows are two-way because the pipeline did not curate directions.

1. D-fructose-1,6-bisphosphate D-glyceraldehyde-3-phosphate-lyase (glycerone-phosphate-forming), EC 4.1.2.13
   D-fructofuranose 1,6-bisphosphate(4-) <-> D-glyceraldehyde 3-phosphate + glycerone phosphate  (intracellular)
   Genes: cbdb_A1142

2. D-glyceraldehyde-3-phosphate:NAD+ oxidoreductase (phosphorylating), EC 1.2.1.12, 1.2.1.13, 1.2.1.59
   H(+) + NADH(2-) + 3-phosphonato-D-glyceroyl phosphate(4-) <-> D-glyceraldehyde 3-phosphate + NAD(+) + phosphate  (intracellular)
   Genes: cbdb_A569 or MetaCyc_GJXW_483_MONOMER

3. D-glyceraldehyde-3-phosphate aldose-ketose-isomerase, EC 5.3.1.1
   glycerone phosphate <-> D-glyceraldehyde 3-phosphate  (intracellular)
   Genes: cbdb_A717 or MetaCyc_GJXW_614_MONOMER

4. D-glyceraldehyde-3-phosphate:NADP+ oxidoreductase (phosphorylating), EC 1.2.1.13, 1.2.1.59
   H(+) + 3-phosphonato-D-glyceroyl phosphate(4-) + NADPH <-> NADP(+) + D-glyceraldehyde 3-phosphate + phosphate  (intracellular)
   Genes: cbdb_A569 or MetaCyc_GJXW_483_MONOMER

5. D-glyceraldehyde 3-phosphate:NADP+ oxidoreductase, EC 1.2.1.9
   H2O + NADP(+) + D-glyceraldehyde 3-phosphate <-> 2 H(+) + 3-phospho-D-glycerate + NADPH  (intracellular)
   Genes: MetaCyc_GJXW_483_MONOMER

6. 2-Phospho-D-glycerate 2,3-phosphomutase, EC 5.4.2.1, 5.4.2.4
   3-phospho-D-glycerate <-> 2-phospho-D-glycerate  (intracellular)
   Genes: cbdb_A1386 or cbdb_A1734 or cbdb_A718 or MetaCyc_GJXW_1189_MONOMER or MetaCyc_GJXW_615_MONOMER or MetaCyc_GJXW_1503_MONOMER

7. 2-phospho-D-glycerate hydro-lyase (phosphoenolpyruvate-forming), EC 4.2.1.11
   H2O + phosphoenolpyruvate <-> 2-phospho-D-glycerate  (intracellular)
   Genes: cbdb_A573 or MetaCyc_GJXW_486_MONOMER

8. ATP:3-phospho-D-glycerate 1-phosphotransferase, EC 2.7.2.3
   3-phosphonato-D-glyceroyl phosphate(4-) + ADP <-> 3-phospho-D-glycerate + ATP  (intracellular)
   Genes: cbdb_A719 or MetaCyc_GJXW_616_MONOMER

9. D-glyceraldehyde-3-phosphate:ferredoxin oxidoreductase, EC 1.2.7.5, 1.2.7.6
   2 H(+) + 3-phospho-D-glycerate + 2 reduced ferredoxin <-> 2 oxidized ferredoxin + H2O + D-glyceraldehyde 3-phosphate  (intracellular)

10. pyruvate:ferredoxin 2-oxidoreductase (CoA-acetylating), EC 1.2.7.-, 1.2.7.1
   H(+) + CO(2) + reduced ferredoxin + acetyl-CoA(4-) <-> CoA + oxidized ferredoxin + pyruvate  (intracellular)
   Genes: cbdb_A680 or cbdb_A681 or cbdb_A682 or cbdb_B16 or MetaCyc_GJXW_576_MONOMER or MetaCyc_GJXW_577_MONOMER or MetaCyc_GJXW_578_MONOMER or MetaCyc_GJXW_579_MONOMER

11. pyruvate:thiamin diphosphate acetaldehydetransferase (decarboxylating), EC 1.2.4.1, 2.2.1.6, 4.1.1.1
   H(+) + H(+) + pyruvate + Thiamine diphosphate <-> CO(2) + 2-Hydroxyethyl-ThPP  (intracellular)
   Genes: cbdb_A812 or cbdb_A813 or cbdb_A680 or cbdb_A681 or cbdb_A682 or cbdb_B16

12. R03270, EC 1.2.4.1
   H(+) + [Dihydrolipoyllysine-residue acetyltransferase] S-acetyldihydrolipoyllysine + Thiamine diphosphate <-> 2-Hydroxyethyl-ThPP + Enzyme N6-(lipoyl)lysine  (intracellular)
   Genes: cbdb_A680 or cbdb_A681 or cbdb_A682 or cbdb_B16

13. enzyme N6-(dihydrolipoyl)lysine:NAD+ oxidoreductase, EC 1.8.1.4
   H(+) + NADH(2-) + Enzyme N6-(lipoyl)lysine <-> dihydrolipoylprotein + NAD(+)  (intracellular)
   Genes: cbdb_A680 or cbdb_A681 or cbdb_A682 or cbdb_B16

14. acetyl-CoA:enzyme N6-(dihydrolipoyl)lysine S-acetyltransferase, EC 2.3.1.12
   dihydrolipoylprotein + acetyl-CoA(4-) <-> CoA + [Dihydrolipoyllysine-residue acetyltransferase] S-acetyldihydrolipoyllysine  (intracellular)
   Genes: cbdb_A680 or cbdb_A681 or cbdb_A682 or cbdb_B16

15. ethanol:NAD+ oxidoreductase, EC 1.1.1.1, 1.1.1.6, 1.1.1.71, 1.1.1.78
   H(+) + NADH(2-) + acetaldehyde <-> ethanol + NAD(+)  (intracellular)

16. (S)-Lactate:NAD+ oxidoreductase, EC 1.1.1.27
   H(+) + NADH(2-) + pyruvate <-> (S)-lactate + NAD(+)  (intracellular)
   Genes: MetaCyc_GJXW_345_MONOMER

17. ATP:oxaloacetate carboxy-lyase (transphosphorylating;phosphoenolpyruvate-forming), EC 4.1.1.49
   CO(2) + ADP + phosphoenolpyruvate <-> ATP + oxaloacetate  (intracellular)

18. ATP:pyruvate 2-O-phosphotransferase, EC 2.7.1.40
   pyruvate + ATP <-> H(+) + ADP + phosphoenolpyruvate  (intracellular)
   Genes: cbdb_A343 or cbdb_A529

19. ATP:D-fructose-6-phosphate 1-phosphotransferase, EC 2.7.1.11
   H(+) + D-fructofuranose 1,6-bisphosphate(4-) + ADP <-> ATP + beta-D-fructofuranose 6-phosphate(2-)  (intracellular)
   Genes: cbdb_A1296 or cbdb_A1142

20. D-Fructose-1,6-bisphosphate 1-phosphohydrolase, EC 3.1.3.11
   H2O + D-fructofuranose 1,6-bisphosphate(4-) <-> beta-D-fructofuranose 6-phosphate(2-) + phosphate  (intracellular)
   Genes: cbdb_A1142 or cbdb_A1296 or MetaCyc_GJXW_987_MONOMER

21. alpha-D-Glucose 6-phosphate ketol-isomerase, EC 5.3.1.9
   beta-D-fructofuranose 6-phosphate(2-) <-> alpha-D-glucose 6-phosphate(2-)  (intracellular)
   Genes: cbdb_A472

22. alpha-D-Glucose 6-phosphate ketol-isomerase, EC 5.1.3.15, 5.3.1.9
   alpha-D-glucose 6-phosphate(2-) <-> beta-D-glucose 6-phosphate(2-)  (intracellular)
   Genes: cbdb_A472

23. D-glucose-6-phosphate aldose-ketose-isomerase, EC 5.3.1.9
   beta-D-fructofuranose 6-phosphate(2-) <-> beta-D-glucose 6-phosphate(2-)  (intracellular)
   Genes: cbdb_A472 or MetaCyc_GJXW_402_MONOMER

24. ATP:beta-D-glucose 6-phosphotransferase, EC 2.7.1.1, 2.7.1.2
   H(+) + beta-D-glucose 6-phosphate(2-) + ADP <-> beta-D-glucose + ATP  (intracellular)
   Genes: cbdb_A63

25. Polyphosphate:D-glucose 6-phosphotransferase, EC 2.7.1.63
   beta-D-glucose + an oligophosphate <-> an oligophosphate + beta-D-glucose 6-phosphate(2-)  (intracellular)
   Genes: cbdb_A63

26. Polyphosphate:D-glucose 6-phosphotransferase, EC 2.7.1.63
   an oligophosphate + alpha-D-glucose <-> an oligophosphate + alpha-D-glucose 6-phosphate(2-)  (intracellular)
   Genes: cbdb_A63

27. ATP:alpha-D-glucose 6-phosphotransferase, EC 2.7.1.1, 2.7.1.2
   H(+) + alpha-D-glucose 6-phosphate(2-) + ADP <-> ATP + alpha-D-glucose  (intracellular)
   Genes: cbdb_A63

28. alpha-D-Glucose 6-phosphate phosphohydrolase, EC 3.1.3.9
   H2O + alpha-D-glucose 6-phosphate(2-) <-> phosphate + alpha-D-glucose  (intracellular)
   Genes: cbdb_A63

29. ADP:D-glucose 6-phosphotransferase, EC 2.7.1.147
   H(+) + AMP + alpha-D-glucose 6-phosphate(2-) <-> ADP + alpha-D-glucose  (intracellular)
   Genes: cbdb_A63

30. D-glucose 1-epimerase, EC 5.1.3.3
   beta-D-glucose <-> alpha-D-glucose  (intracellular)

31. alpha-D-Glucose 1-phosphate 1,6-phosphomutase, EC 5.4.2.10, 5.4.2.2, 5.4.2.5, 5.4.2.6, 5.4.2.8
   alpha-D-glucose 6-phosphate(2-) <-> alpha-D-glucose 1-phosphate(2-)  (intracellular)
   Genes: MetaCyc_GJXW_403_MONOMER

32. ADP:D-glucose 6-phosphotransferase, EC 2.7.1.147
   H(+) + AMP + beta-D-glucose 6-phosphate(2-) <-> beta-D-glucose + ADP  (intracellular)
   Genes: cbdb_A63

33. ADP:D-fructose-6-phosphate 1-phosphotransferase, EC 2.7.1.146
   H(+) + AMP + D-fructofuranose 1,6-bisphosphate(4-) <-> ADP + beta-D-fructofuranose 6-phosphate(2-)  (intracellular)
   Genes: cbdb_A1142 or cbdb_A1296

34. Acetate:CoA ligase (AMP-forming), EC 6.2.1.1
   diphosphate(3-) + AMP + acetyl-CoA(4-) <-> CoA + acetate + ATP  (intracellular)
   Genes: cbdb_A1126 or MetaCyc_GJXW_934_MONOMER or MetaCyc_GJXW_978_MONOMER

35. Acetate:CoA ligase (ADP-forming), EC 6.2.1.13
   CoA + acetate + ATP <-> acetyl-CoA(4-) + ADP + phosphate  (intracellular)
   Genes: cbdb_A1126 or MetaCyc_GJXW_934_MONOMER

Genes: cbdb_A1142, cbdb_A573, MetaCyc_GJXW_486_MONOMER, cbdb_A1386, cbdb_A1734, cbdb_A718, MetaCyc_GJXW_1189_MONOMER, MetaCyc_GJXW_615_MONOMER, MetaCyc_GJXW_1503_MONOMER, cbdb_A569, MetaCyc_GJXW_483_MONOMER, cbdb_A717, MetaCyc_GJXW_614_MONOMER, cbdb_A1296, MetaCyc_GJXW_987_MONOMER, cbdb_A472, MetaCyc_GJXW_402_MONOMER, cbdb_A63, cbdb_A719, MetaCyc_GJXW_616_MONOMER, cbdb_A680, cbdb_A681, cbdb_A682, cbdb_B16, MetaCyc_GJXW_576_MONOMER, MetaCyc_GJXW_577_MONOMER, MetaCyc_GJXW_578_MONOMER, MetaCyc_GJXW_579_MONOMER, cbdb_A1126, MetaCyc_GJXW_934_MONOMER, MetaCyc_GJXW_978_MONOMER, cbdb_A812, cbdb_A813, cbdb_A343, cbdb_A529, MetaCyc_GJXW_345_MONOMER, MetaCyc_GJXW_403_MONOMER